One subsystem of AGORA2 Helicobacter pylori OK113, a genome-scale metabolic model of Helicobacter pylori OK113, version 2.01: 3 reactions and 4 genes.
Reactions are grouped by the subsystem they have in other AGORA2 strains.

reaction | equation | compartment | EC | gene rule | PMID
Aminobutyraldehyde Dehydrogenase | 4-Aminobutanal + H2O + NAD+ => 4-Aminobutanoate + 2 H+ + NADH | cytoplasm | 1.2.1.-, 1.2.1.19, 1.2.1.3 | HPOK113_RS05855 or WP_015428189.1 | -
Aspartate 1-Decarboxylase | L-aspartate + H+ => beta-alanine + CO2 | cytoplasm | 4.1.1.11, 4.1.1.15 | 1248725.3.1414.peg | -
beta-Alanyl-N(pai)-methyl-L-histidine hydrolase | Anserine + H2O <=> 3-Methylhistidine + beta-alanine | cytoplasm | - | HPOK113_RS02165 | -

Genes: HPOK113_RS05855, WP_015428189.1, 1248725.3.1414.peg, HPOK113_RS02165

Subsystem: Beta-alanine metabolism